Lactobacillus brevis ATCC 14869 = DSM 20054 (Tjmoutinho/Lactobacillus): genome-scale metabolic model of Levilactobacillus brevis ATCC 14869 = DSM 20054
File 649758.4.xml in the GitHub repository Tjmoutinho/Lactobacillus.

The model has 1104 reactions, 1159 metabolites and 552 genes. Metabolites by compartment: cytosol 1057, extracellular 102.
The model file names no subsystems; reactions are grouped by the subsystem or pathway that their identifiers have in BiGG, VMH, KEGG or MetaCyc, so a group may be only a fragment of its pathway.

Subsystems (reactions, genes):
- Reactions with no subsystem: 336, 221
- Transport: 106, 94
- Exchange and demand reactions: 103, 0
- Purine metabolism: 56, 37
- Pyrimidine metabolism: 49, 34
- Glycolysis / Gluconeogenesis: 22, 33
- Fatty acid biosynthesis: 18, 4
- Porphyrin and chlorophyll metabolism: 18, 4
- Pentose and glucuronate interconversions: 16, 24
- Pentose phosphate pathway: 16, 24
- Arginine and proline metabolism: 14, 16
- Amino sugar and nucleotide sugar metabolism: 14, 13
- Fatty acid elongation: 13, 2
- Galactose metabolism: 13, 8
- Nicotinate and nicotinamide metabolism: 12, 9
- Alanine, aspartate and glutamate metabolism: 11, 14
- Pantothenate and CoA biosynthesis: 10, 5
- Glycine, serine and threonine metabolism: 10, 12
- Starch and sucrose metabolism: 9, 13
- Terpenoid backbone biosynthesis: 9, 9
- Glycerophospholipid metabolism: 9, 11
- Pyruvate metabolism: 9, 11
- Ubiquinone and other terpenoid-quinone biosynthesis: 9, 4
- Primary bile acid biosynthesis: 8, 5
- Riboflavin metabolism: 8, 6
- One carbon pool by folate: 8, 5
- Peptidoglycan biosynthesis: 7, 4
- Streptomycin biosynthesis: 7, 9
- Thiamine metabolism: 7, 8
- Propanoate metabolism: 7, 11
- Cysteine and methionine metabolism: 6, 6
- Anthocyanin biosynthesis: 6, 1
- Glyoxylate and dicarboxylate metabolism: 6, 6
- Glutathione metabolism: 5, 6
- Vitamin B6 metabolism: 5, 2
- Glycerolipid metabolism: 5, 11
- Fructose and mannose metabolism: 5, 5
- Sphingolipid metabolism: 4, 4
- Benzoate degradation: 4, 4
- Atrazine degradation: 4, 3
- Valine, leucine and isoleucine degradation: 4, 2
- Retinol metabolism: 4, 7
- Histidine metabolism: 4, 4
- alpha-Linolenic acid metabolism: 3, 1
- beta-Alanine metabolism: 3, 4
- Taurine and hypotaurine metabolism: 3, 4
- Fatty Acid Degradation: 3, 8
- Butanoate metabolism: 3, 2
- Lysine biosynthesis: 3, 0
- Drug metabolism - cytochrome P450: 3, 6
- D-Glutamine and D-glutamate metabolism: 3, 2
- Methane metabolism: 2, 4
- Ascorbate and aldarate metabolism: 2, 3
- Inositol phosphate metabolism: 2, 1
- Phenylalanine metabolism: 2, 3
- Steroid biosynthesis: 2, 1
- Arachidonic acid metabolism: 2, 1
- Ether lipid metabolism: 2, 1
- Lysine degradation: 2, 1
- Chloroalkane and chloroalkene degradation: 2, 6
- sophoraflavanone G biosynthesis: 2, 2
- Naphthalene degradation: 2, 6
- Carbon fixation in photosynthetic organisms: 2, 3
- D-Alanine metabolism: 2, 2
- Carotenoid biosynthesis: 2, 2
- Glycosphingolipid biosynthesis - ganglio series: 2, 2
- Tyrosine metabolism: 2, 7
- Folate biosynthesis: 2, 1
- superpathway of chorismate metabolism: 2, 0
- Biosynthesis of siderophore group nonribosomal peptides: 1, 1
- S-adenosyl-L-methionine cycle I: 1, 1
- superpathway of (Kdo)2-lipid A biosynthesis: 1, 2
- (aminomethyl)phosphonate degradation: 1, 1
- Phosphonate and phosphinate metabolism: 1, 1
- 2-deoxy-D-glucose 6-phosphate degradation: 1, 2
- pyruvate fermentation to opines: 1, 1
- L-proline biosynthesis II (from arginine): 1, 3
- poly(ribitol phosphate) wall teichoic acid biosynthesis I (B. subtilis): 1, 1
- fructan biosynthesis: 1, 1
- glycerol degradation I: 1, 2
- citrate lyase activation: 1, 1
- Clavulanic acid biosynthesis: 1, 2
- acetyl-CoA fermentation to butanoate II: 1, 1
- Synthesis and degradation of ketone bodies: 1, 1
- Phenylalanine, tyrosine and tryptophan biosynthesis: 1, 1
- 1,3-propanediol biosynthesis (engineered): 1, 2
- Lipoic acid metabolism: 1, 3
- succinoglycan biosynthesis: 1, 1
- Selenocompound metabolism: 1, 2
- Flavone and flavonol biosynthesis: 1, 2
- rubber biosynthesis: 1, 1
- Nitrogen metabolism: 1, 1
- heterolactic fermentation: 1, 2
- ATP biosynthesis: 1, 5
- Citrate cycle (TCA cycle): 1, 1
- Lipopolysaccharide biosynthesis: 1, 1
- superpathway of methylglyoxal degradation: 1, 2
- aerobic respiration I (cytochrome c): 1, 1
- dibenzothiophene desulfurization: 1, 1
- lactose degradation II: 1, 1
- Geraniol degradation: 1, 1
- Toluene degradation: 1, 1
- Cyanoamino acid metabolism: 1, 1
- ophiobolin F biosynthesis: 1, 1
- Metabolism of xenobiotics by cytochrome P450: 1, 6
- Drug metabolism - other enzymes: 1, 1
- C5-Branched dibasic acid metabolism: 1, 1
- sedoheptulose bisphosphate bypass: 1, 2
- pentose phosphate pathway (oxidative branch) I: 1, 1
- Xylene degradation: 1, 1
- superpathway of pentose and pentitol degradation: 1, 1
- Valine, leucine and isoleucine biosynthesis: 1, 0
- Sulfur metabolism: 1, 0
- glycine betaine biosynthesis IV (from glycine): 1, 0
- L-isoleucine degradation I: 1, 0
- enterobacterial common antigen biosynthesis: 1, 0
- L-leucine degradation I: 1, 0

Biomass reaction GramPositiveBiomass auto biomass: 41.2914 ATP + 0.00793966 NAD + 0.00793966 NADP + 0.00793966 CoA + 0.00793966 FAD + 0.00793966 Pyridoxal phosphate + 0.00793966 S-Adenosyl-L-methionine + 0.261005 L-Glutamate + 0.00793966 Heme + 0.00793966 Mn2+ + 0.409331 Glycine + 0.00793966 Zn2+ + 0.267561 L-Alanine + 0.0424026 GTP + 0.323695 L-Lysine + 0.148326 L-Aspartate + 0.00793966 GSH + 0.00793966 Sulfate + 0.193398 L-Arginine + 0.0261242 CTP + 0.261005 L-Glutamine + 0.216753 L-Serine + 0.00793966 TPP + 0.00793966 Cu2+ + 0.113498 L-Methionine + 0.0282247 UTP + 0.00793966 Ca2+ + 0.0544956 L-Tryptophan + 0.176189 L-Phenylalanine + 41.257 H+ + 0.11104 L-Tyrosine + 0.056954 L-Cysteine + 0.00793966 Tetrahydrofolate + 0.00793966 Cl- + 0.34746 L-Leucine + 0.0145337 dATP + 0.00793966 Putrescine + 0.0819482 L-Histidine + 0.161028 L-Proline + 0.148326 L-Asparagine + 0.00793966 Co2+ + 0.307716 L-Valine + 0.186842 L-Threonine + 0.00793966 Calomide + 0.00793966 10-Formyltetrahydrofolate + 0.00793966 K+ + 0.00793966 Riboflavin + 0.0123408 dGTP + 0.00793966 Mg + 0.00793966 Spermidine + 0.270429 L-Isoleucine + 0.00793966 5-Methyltetrahydrofolate + 0.0123408 dCTP + 0.0145337 TTP + 0.00793966 Siroheme + 0.00180606 Bactoprenyl diphosphate + 0.00793966 Fe2+ + 0.00793966 fe3 + 0.00180606 tcam + 0.00793966 ACP + 0.00793966 2-Demethylmenaquinone 8 + 0.00793966 Menaquinone 8 + 0.00858713 phosphatidylethanolamine dioctadecanoyl + 0.00858713 Phosphatidylglycerol dioctadecanoyl + 0.00793966 Ubiquinone-8 + 0.00180606 Peptidoglycan polymer (n subunits) + 0.00180606 glycerol teichoic acid (n=45), linked, unsubstituted + 0.00180606 glycerol teichoic acid (n=45), linked, D-ala substituted + 0.00180606 glycerol teichoic acid (n=45), linked, glucose substituted + 0.00858713 Diisoheptadecanoylphosphatidylethanolamine + 0.00858713 Dianteisoheptadecanoylphosphatidylethanolamine + 0.00858713 Diisoheptadecanoylphosphatidylglycerol + 0.00858713 Dianteisoheptadecanoylphosphatidylglycerol + 0.00180606 Stearoyllipoteichoic acid (n=24), linked, unsubstituted + 0.00180606 Isoheptadecanoyllipoteichoic acid (n=24), linked, unsubstituted + 0.00180606 Anteisoheptadecanoyllipoteichoic acid (n=24), linked, unsubstituted + 0.00180606 Stearoyllipoteichoic acid (n=24), linked, glucose substituted + 0.00180606 Isoheptadecanoyllipoteichoic acid (n=24), linked, glucose substituted + 0.00180606 Anteisoheptadecanoyllipoteichoic acid (n=24), linked, glucose substituted + 0.00180606 Stearoyllipoteichoic acid (n=24), linked, N-acetyl-D-glucosamine + 0.00180606 Isoheptadecanoyllipoteichoic acid (n=24), linked, N-acetyl-D-glucosamine + 0.00180606 Anteisoheptadecanoyllipoteichoic acid (n=24), linked, N-acetyl-D-glucosamine + 0.00180606 Stearoyllipoteichoic acid (n=24), linked, D-alanine substituted + 0.00180606 Isoheptadecanoyllipoteichoic acid (n=24), linked, D-alanine substituted + 0.00180606 Anteisoheptadecanoyllipoteichoic acid (n=24), linked, D-alanine substituted + 0.00858713 Stearoylcardiolipin (B. subtilis) + 0.00858713 Isoheptadecanoylcardiolipin (B. subtilis) + 0.00858713 Anteisoheptadecanoylcardiolipin (B. subtilis) + Protein biosynthesis + DNA replication + RNA transcription => 45.354 H2O + 41.257 ADP + 41.2491 Phosphate + 0.184895 PPi + 0.00793966 Dimethylbenzimidazole + 0.00793966 Cobinamide + Biomass + 0.00793966 apo-ACP + 0.00722423 Peptidoglycan polymer (n-1 subunits)